One subsystem of Path2Models BMID000000142016, a genome-scale metabolic model of Sulfolobus islandicus (strain Y.N.15.51 / Yellowstone #2): 2 reactions and 3 genes.
The model assigns no subsystems; reactions are grouped by the KEGG pathway of their KEGG reaction, so a group may be only a fragment of its pathway. Arrows are two-way because the pipeline did not curate directions.

1. L-tyrosine:2-oxoglutarate aminotransferase, EC 2.6.1.1, 2.6.1.5, 2.6.1.57, 2.6.1.9
   2-oxoglutarate + L-tyrosine zwitterion <-> 3-(4-hydroxyphenyl)pyruvate + L-glutamate  (intracellular)
   Genes: YN1551_RS07500 [YN1551_1538] or YN1551_RS05640 [YN1551_1154] or hisC [YN1551_1292]

2. L-Tyrosine:oxygen oxidoreductase (deaminating), EC 1.4.3.2
   H(+) + H2O + dioxygen + L-tyrosine zwitterion <-> H(+) + NH4(+) + 3-(4-hydroxyphenyl)pyruvate + hydrogen peroxide  (intracellular)
   Genes: YN1551_RS05640 [YN1551_1154] or hisC [YN1551_1292] or YN1551_RS07500 [YN1551_1538]

Subsystem: Isoquinoline alkaloid biosynthesis